# Degradation of aromatic compounds - Advenella alkanexedens
KEGG pathway aaln01220
Organism: Advenella alkanexedens (Prokaryotes > Bacteria > Betaproteobacteria > Advenella)
Derived from the reference map by orthology, which does not show that the pathway is active here.
Class: Pathway map

[Trans-cinnamate degradation, trans-cinnamate => acetyl-CoA (module M00545, complete in this genome)]
Step 1: trans-Cinnamate => cis-3-(3-Carboxyethenyl)-3,5-cyclohexadiene-1,2-diol. trans-Cinnamate + Oxygen + NADH + H+ <=> cis-3-(3-Carboxyethenyl)-3,5-cyclohexadiene-1,2-diol + NAD+ (R06783, EC 1.14.12.19). Catalysed by 3-phenylpropionate/trans-cinnamate dioxygenase ferredoxin reductase component: Q3V95_01595; 3-phenylpropionate/trans-cinnamate dioxygenase subunit alpha: Q3V95_01620; 3-phenylpropionate/trans-cinnamate dioxygenase subunit beta: Q3V95_01615; 3-phenylpropionate/trans-cinnamate dioxygenase ferredoxin component: Q3V95_01610.
Step 2: cis-3-(3-Carboxyethenyl)-3,5-cyclohexadiene-1,2-diol => trans-2,3-Dihydroxycinnamate. cis-3-(3-Carboxyethenyl)-3,5-cyclohexadiene-1,2-diol + NAD+ <=> trans-2,3-Dihydroxycinnamate + NADH + H+ (R06785, EC 1.3.1.87). Catalysed by 2,3-dihydroxy-2,3-dihydrophenylpropionate dehydrogenase: hcaB (Q3V95_01605).
Step 3: From the substrate of step 1: trans-Cinnamate => trans-3-Hydroxycinnamate. Reaction R06781. No gene is listed for this step.
Step 4: trans-3-Hydroxycinnamate => trans-2,3-Dihydroxycinnamate. trans-3-Hydroxycinnamate + Oxygen + NADH + H+ <=> trans-2,3-Dihydroxycinnamate + H2O + NAD+ (R06787, EC 1.14.13.127). Catalysed by 3-(3-hydroxy-phenyl)propionate hydroxylase: Q3V95_07625, Q3V95_07880, Q3V95_11440.
Step 5: trans-2,3-Dihydroxycinnamate => 2-Hydroxy-6-ketononatrienedioate. trans-2,3-Dihydroxycinnamate + Oxygen <=> 2-Hydroxy-6-ketononatrienedioate (R06788, EC 1.13.11.16). Catalysed by 2,3-dihydroxyphenylpropionate 1,2-dioxygenase: Q3V95_01600, Q3V95_07630.
Step 6: 2-Hydroxy-6-ketononatrienedioate => 2-Hydroxy-2,4-pentadienoate. 2-Hydroxy-6-ketononatrienedioate + H2O <=> 2-Hydroxy-2,4-pentadienoate + Fumarate (R06789, EC 3.7.1.14). Catalysed by 2-hydroxy-6-oxonona-2,4-dienedioate hydrolase: Q3V95_01630, Q3V95_07620.
Step 7: 2-Hydroxy-2,4-pentadienoate => 4-Hydroxy-2-oxopentanoate. 2-Hydroxy-2,4-pentadienoate + H2O <=> 4-Hydroxy-2-oxopentanoate (R02601, EC 4.2.1.80). Catalysed by 2-keto-4-pentenoate hydratase: Q3V95_01635, mhpD (Q3V95_07635).
Step 8: 4-Hydroxy-2-oxopentanoate => Acetaldehyde. Acetaldehyde + Pyruvate <=> 4-Hydroxy-2-oxopentanoate (R00750, EC 4.1.3.39). Catalysed by 4-hydroxy 2-oxovalerate aldolase: dmpG (Q3V95_07650); 4-hydroxy-2-oxovalerate/4-hydroxy-2-oxohexanoate aldolase: dmpG (Q3V95_01645).
Step 9: Acetaldehyde => Acetyl-CoA. Acetaldehyde + CoA + NAD+ <=> Acetyl-CoA + NADH + H+ (R00228, EC 1.2.1.10). Catalysed by acetaldehyde dehydrogenase: Q3V95_07645; acetaldehyde/propanal dehydrogenase: Q3V95_01640.

[Catechol ortho-cleavage, catechol => 3-oxoadipate (module M00568, complete in this genome)]
Step 1: Catechol => cis,cis-Muconate. Catechol + Oxygen <=> cis,cis-Muconate (R00817, EC 1.13.11.1). Catalysed by catechol 1,2-dioxygenase: catA (Q3V95_04500).
Step 2: cis,cis-Muconate <=> (S)-5-Oxo-2,5-dihydrofuran-2-acetate (R06989, EC 5.5.1.1). Catalysed by muconate cycloisomerase: Q3V95_04495.
Step 3: (S)-5-Oxo-2,5-dihydrofuran-2-acetate <=> 2-Oxo-2,3-dihydrofuran-5-acetate (R06990, EC 5.3.3.4). Catalysed by muconolactone D-isomerase: catC (Q3V95_04510), Q3V95_12320.
Step 4: 2-Oxo-2,3-dihydrofuran-5-acetate => 3-Oxoadipate. 2-Oxo-2,3-dihydrofuran-5-acetate + H2O <=> 3-Oxoadipate (R02991, EC 3.1.1.24). Catalysed by 3-oxoadipate enol-lactonase: pcaD (Q3V95_04505), Q3V95_12265.

[Benzoate degradation, cyclohexanecarboxylic acid =>pimeloyl-CoA (module M00540, complete in this genome)]
Step 1: Cyclohexane-1-carboxylate => Cyclohexane-1-carbonyl-CoA. Cyclohexane-1-carboxylate + CoA + ATP <=> Cyclohexane-1-carbonyl-CoA + AMP + Diphosphate (R05620, EC 6.2.1.-). Catalysed by cyclohexanecarboxylate-CoA ligase: Q3V95_13470.
Step 2: Cyclohexane-1-carbonyl-CoA => Cyclohex-1-ene-1-carbonyl-CoA. Cyclohexane-1-carbonyl-CoA + Acceptor <=> Cyclohex-1-ene-1-carbonyl-CoA + Reduced acceptor (R05619, EC 1.3.-.-). Catalysed by cyclohexanecarboxyl-CoA dehydrogenase: aliB (Q3V95_13465).
Step 3: Cyclohex-1-ene-1-carbonyl-CoA => 2-Hydroxycyclohexane-1-carbonyl-CoA. Cyclohex-1-ene-1-carbonyl-CoA + H2O <=> 2-Hydroxycyclohexane-1-carbonyl-CoA (R05600, EC 4.2.1.-). Catalysed by cyclohex-1-ene-1-carboxyl-CoA hydratase: Q3V95_13475.
Step 4: 2-Hydroxycyclohexane-1-carbonyl-CoA => 2-Oxocyclohexane-1-carbonyl-CoA. 2-Hydroxycyclohexane-1-carbonyl-CoA + NAD+ <=> 2-Oxocyclohexane-1-carbonyl-CoA + NADH + H+ (R05582, EC 1.1.1.-). Catalysed by 2-hydroxycyclohexanecarboxyl-CoA dehydrogenase: Q3V95_13455.
Step 5: 2-Oxocyclohexane-1-carbonyl-CoA => Pimeloyl-CoA. 2-Oxocyclohexane-1-carbonyl-CoA + H2O <=> Pimeloyl-CoA (R05592, EC 3.1.2.-). Catalysed by 2-ketocyclohexanecarboxyl-CoA hydrolase: badI (Q3V95_13450).

[Further reactions]
  4-Hydroxy-2-oxohexanoic acid => Pyruvate + Propanal. Propanal + Pyruvate <=> 4-Hydroxy-2-oxohexanoic acid (R05298, EC 4.1.3.43). Catalysed by 4-hydroxy-2-oxovalerate/4-hydroxy-2-oxohexanoate aldolase: dmpG.
  Propanal => Propanoyl-CoA. Propanal + NAD+ + CoA <=> Propanoyl-CoA + NADH + H+ (R09097, EC 1.2.1.87). Catalysed by acetaldehyde/propanal dehydrogenase: Q3V95_01640.
  Succinate + 2-Hydroxy-2,4-pentadienoate => 2-Hydroxy-6-oxonona-2,4-diene-1,9-dioate. 2-Hydroxy-2,4-pentadienoate + Succinate <=> 2-Hydroxy-6-oxonona-2,4-diene-1,9-dioate + H2O (R02603, EC 3.7.1.14). Catalysed by 2-hydroxy-6-oxonona-2,4-dienedioate hydrolase: Q3V95_01630, Q3V95_07620.
  4-Methylcatechol => 3-Methyl-cis,cis-hexadienedioate. 4-Methylcatechol + Oxygen <=> 3-Methyl-cis,cis-hexadienedioate (R05299, EC 1.13.11.1). Catalysed by catechol 1,2-dioxygenase: catA.
  3-Methyl-cis,cis-hexadienedioate <=> 3-Methylmuconolactone (R09229, EC 5.5.1.1). Catalysed by muconate cycloisomerase: Q3V95_04495.
  Phenol => 4-Hydroxybenzoate. 4-Hydroxybenzoate <=> Phenol + CO2 (R01238, EC 4.1.1.61). Catalysed by flavin prenyltransferase: Q3V95_13370.
  6-Hydroxyhexanoic acid => Adipate semialdehyde. 6-Hydroxyhexanoic acid + NAD+ <=> Adipate semialdehyde + NADH + H+ (R05283, EC 1.1.1.258). Catalysed by 6-hydroxyhexanoate dehydrogenase: Q3V95_06285.
  2,4-Dichlorophenol => 3,5-Dichlorocatechol. 2,4-Dichlorophenol + Oxygen + NADPH + H+ <=> 3,5-Dichlorocatechol + NADP+ + H2O (R03997, EC 1.14.13.20). Catalysed by 2,4-dichlorophenol 6-monooxygenase: Q3V95_01245.
  4-Chlorophenol => 4-Chlorocatechol. 4-Chlorophenol + Oxygen + NADPH + H+ <=> 4-Chlorocatechol + NADP+ + H2O (R05441, EC 1.14.13.20). Catalysed by 2,4-dichlorophenol 6-monooxygenase: Q3V95_01245.
  3-(3-Hydroxyphenyl)propanoic acid => 3-(2,3-Dihydroxyphenyl)propanoate. 3-(3-Hydroxyphenyl)propanoic acid + Oxygen + NADH + H+ <=> 3-(2,3-Dihydroxyphenyl)propanoate + H2O + NAD+ (R06786, EC 1.14.13.127). Catalysed by 3-(3-hydroxy-phenyl)propionate hydroxylase: Q3V95_07625, Q3V95_07880, Q3V95_11440.
  3-(2,3-Dihydroxyphenyl)propanoate => 2-Hydroxy-6-oxonona-2,4-diene-1,9-dioate. 3-(2,3-Dihydroxyphenyl)propanoate + Oxygen <=> 2-Hydroxy-6-oxonona-2,4-diene-1,9-dioate (R04376, EC 1.13.11.16). Catalysed by 2,3-dihydroxyphenylpropionate 1,2-dioxygenase: Q3V95_01600, Q3V95_07630.
  Phenylpropanoate => cis-3-(Carboxy-ethyl)-3,5-cyclo-hexadiene-1,2-diol. Phenylpropanoate + Oxygen + NADH + H+ <=> cis-3-(Carboxy-ethyl)-3,5-cyclo-hexadiene-1,2-diol + NAD+ (R06782, EC 1.14.12.19). Catalysed by 3-phenylpropionate/trans-cinnamate dioxygenase ferredoxin reductase component: Q3V95_01595; 3-phenylpropionate/trans-cinnamate dioxygenase subunit alpha: Q3V95_01620; 3-phenylpropionate/trans-cinnamate dioxygenase subunit beta: Q3V95_01615; 3-phenylpropionate/trans-cinnamate dioxygenase ferredoxin component: Q3V95_01610.
  cis-3-(Carboxy-ethyl)-3,5-cyclo-hexadiene-1,2-diol => 3-(2,3-Dihydroxyphenyl)propanoate. cis-3-(Carboxy-ethyl)-3,5-cyclo-hexadiene-1,2-diol + NAD+ <=> 3-(2,3-Dihydroxyphenyl)propanoate + NADH + H+ (R06784, EC 1.3.1.87). Catalysed by 2,3-dihydroxy-2,3-dihydrophenylpropionate dehydrogenase: hcaB.
  1-Hydroxymethylnaphthalene => 1-Naphthaldehyde. 1-Hydroxymethylnaphthalene + NAD+ <=> 1-Naphthaldehyde + NADH + H+ (R06917, EC 1.1.1.1). Catalysed by S-(hydroxymethyl)glutathione dehydrogenase / alcohol dehydrogenase: Q3V95_02350.
  (2-Naphthyl)methanol => 2-Naphthaldehyde. (2-Naphthyl)methanol + NAD+ <=> 2-Naphthaldehyde + NADH + H+ (R06927, EC 1.1.1.1). Catalysed by S-(hydroxymethyl)glutathione dehydrogenase / alcohol dehydrogenase: Q3V95_02350.

[Modules complete in this genome]
  Benzoate degradation, cyclohexanecarboxylic acid =>pimeloyl-CoA (M00540)
  Trans-cinnamate degradation, trans-cinnamate => acetyl-CoA (M00545)
  Catechol ortho-cleavage, catechol => 3-oxoadipate (M00568)
